One subsystem of Model Exported from COBRA Toolbox (emilpaulitz/PCM), a genome-scale metabolic model of an organism or community that the file does not name: 4 reactions and 4 genes.

reaction | equation | compartment | EC | gene rule | PMID
PRAM_GAR lygase | Adenosine 5-triphosphate + Glycine + 5-phospho-beta-D-ribosylaminium → Adenosine 5-diphosphate + Orthophosphate + H+, proton + 5-phosphoribosylglycineamide | chloroplast | 6.3.4.13 | LOC104420871 | -
5-phosphoribosylamine:diphosphate phospho-alpha-D-ribosyltransferase (glutamate-amidating) | Diphosphate, Pyrophosphate + Glutamate + 5-phospho-beta-D-ribosylaminium ⇌ H2O, water + Glutamine + 5-Phosphoribosyl 1-pyrophosphate | chloroplast | 2.4.2.14 | lcl_NC_052618.1_prot_XP_010066233.2_1650 | -
FGAM_L-glutamate amido-ligase | H2O, water + Adenosine 5-triphosphate + Glutamine + 5-phosphoribosyl-formylglycinamide → Adenosine 5-diphosphate + Orthophosphate + Glutamate + H+, proton + 5-phosphoribosyl-N-formyl glycineamidine | chloroplast | 6.3.5.3 | - | -
2-Formamido-5-phospo-ribosyl acetamide cyclo-ligase | Adenosine 5-triphosphate + 5-phosphoribosyl-N-formyl glycineamidine → Adenosine 5-diphosphate + Orthophosphate + H+, proton + 5-Aminoimidazole ribonucleotide | chloroplast | 6.3.3.1 | lcl_NC_052612.1_prot_XP_039156708.1_3591 or lcl_NC_052616.1_prot_XP_010041721.2_2267 | -

Subsystem: MetaCyc:5-aminoimidazole ribonucleotide biosynthesis I